Lactobacillus zymae strain ACA-DC 3411 (Tjmoutinho/Lactobacillus): Glycolysis / Gluconeogenesis
Organism: Levilactobacillus zymae
18 reactions and 25 genes.
The model file names no subsystems; reactions are grouped by the subsystem or pathway that their identifiers have in BiGG, VMH, KEGG or MetaCyc, so a group may be only a fragment of its pathway.

1. ITP:oxaloacetate carboxy-lyase (adding ITP; phosphoenolpyruvate-forming) (rxn00519_c), EC 4.1.1.32
   Oxaloacetate + ITP <=> CO2 + Phosphoenolpyruvate + IDP  (cytosol)
   Genes: 267363_._3_._peg_._1451

2. ATP:pyruvate 2-O-phosphotransferase (rxn00148_c), EC 2.7.1.40
   ATP + Pyruvate <=> ADP + Phosphoenolpyruvate + H+  (cytosol)
   Genes: 267363_._3_._peg_._1188

3. 2-phospho-D-glycerate hydro-lyase (phosphoenolpyruvate-forming) (rxn00459_c), EC 4.2.1.11
   2-Phospho-D-glycerate <=> H2O + Phosphoenolpyruvate  (cytosol)
   Genes: 267363_._3_._peg_._735

4. D-Glyceraldehyde-3-phosphate:NAD+ oxidoreductase(phosphorylating) (rxn00781_c), EC 1.2.1.12, 1.2.1.59
   NAD + Phosphate + Glyceraldehyde3-phosphate <=> NADH + H+ + 1,3-Bisphospho-D-glycerate  (cytosol)
   Genes: 267363_._3_._peg_._732

5. ATP:3-phospho-D-glycerate 1-phosphotransferase (rxn01100_c), EC 2.7.2.3
   ATP + 3-Phosphoglycerate <=> ADP + 1,3-Bisphospho-D-glycerate  (cytosol)
   Genes: 267363_._3_._peg_._733

6. GTP:oxaloacetate carboxy-lyase (adding GTP;phosphoenolpyruvate-forming) (rxn00305_c), EC 4.1.1.32
   Oxaloacetate + GTP => CO2 + GDP + Phosphoenolpyruvate  (cytosol)
   Genes: 267363_._3_._peg_._1451

7. (S)-Lactate:NAD+ oxidoreductase (rxn00499_c), EC 1.1.1.27
   NAD + L-Lactate <=> NADH + Pyruvate + H+  (cytosol)
   Genes: (267363_._3_._peg_._1040 or 267363_._3_._peg_._2498 or 267363_._3_._peg_._571) or (267363_._3_._peg_._1040 or 267363_._3_._peg_._2498 or 267363_._3_._peg_._571)

8. pyruvate:thiamin diphosphate acetaldehydetransferase (decarboxylating) (rxn00011_c), EC 1.2.4.1, 2.2.1.6, 4.1.1.1
   Pyruvate + TPP + H+ => CO2 + 2-Hydroxyethyl-ThPP  (cytosol)
   Genes: 267363_._3_._peg_._1545 or (267363_._3_._peg_._1036 and 267363_._3_._peg_._1037)

9. 2-(alpha-Hydroxyethyl)thiamine diphosphate:lipoamide (rxn02342_c), EC 1.2.4.1
   Lipoamide + 2-Hydroxyethyl-ThPP <=> TPP + S-Acetyldihydrolipoamide  (cytosol)
   Genes: 267363_._3_._peg_._1036 and 267363_._3_._peg_._1037

10. acetyl-CoA:enzyme N6-(dihydrolipoyl)lysine S-acetyltransferase (rxn01871_c), EC 2.3.1.12
   Acetyl-CoA + Dihydrolipoamide <=> CoA + S-Acetyldihydrolipoamide  (cytosol)
   Genes: 267363_._3_._peg_._1038

11. D-glyceraldehyde-3-phosphate aldose-ketose-isomerase (rxn00747_c), EC 5.3.1.1
   Glyceraldehyde3-phosphate <=> Glycerone-phosphate  (cytosol)
   Genes: 267363_._3_._peg_._734

12. 2-Phospho-D-glycerate 2,3-phosphomutase (rxn01106_c), EC 5.4.2.1, 5.4.2.11, 5.4.2.12
   2-Phospho-D-glycerate <=> 3-Phosphoglycerate  (cytosol)
   Genes: 267363_._3_._peg_._2113 or 267363_._3_._peg_._608

13. Ethanol:NAD+ oxidoreductase (rxn00543_c), EC 1.1.1.1, 1.1.1.71
   NAD + Ethanol <=> NADH + H+ + Acetaldehyde  (cytosol)
   Genes: (267363_._3_._peg_._1243 or 267363_._3_._peg_._1503 or 267363_._3_._peg_._2243 or 267363_._3_._peg_._2261 or 267363_._3_._peg_._2379) or (267363_._3_._peg_._1243 or 267363_._3_._peg_._1503 or 267363_._3_._peg_._2243 or 267363_._3_._peg_._2261 or 267363_._3_._peg_._2379)

14. alpha-D-Glucose 1-phosphate 1,6-phosphomutase (rxn00704_c), EC 5.4.2.2, 5.4.2.5
   Glucose-1-phosphate <=> D-glucose-6-phosphate  (cytosol)
   Genes: 267363_._3_._peg_._1982 or 267363_._3_._peg_._913

15. alpha-D-Glucose 6-phosphate ketol-isomerase (rxn01977_c), EC 5.1.3.15, 5.3.1.9
   D-glucose-6-phosphate <=> beta-D-Glucose 6-phosphate  (cytosol)
   Genes: 267363_._3_._peg_._801

16. beta-D-Glucose 6-phosphate ketol-isomerase (rxn02380_c), EC 5.3.1.9
   beta-D-Glucose 6-phosphate <=> D-fructose-6-phosphate  (cytosol)
   Genes: 267363_._3_._peg_._801

17. ATP:beta-D-glucose 6-phosphotransferase (rxn01169_c), EC 2.7.1.1, 2.7.1.2
   ATP + beta-D-Glucose <=> ADP + H+ + beta-D-Glucose 6-phosphate  (cytosol)
   Genes: 267363_._3_._peg_._1480

18. D-glucose 1-epimerase (rxn01171_c), EC 5.1.3.3
   D-Glucose <=> beta-D-Glucose  (cytosol)
   Genes: 267363_._3_._peg_._1983